Transport [erm, n] in Saccharomyces cerevisiae S288C
Subsystem of Model Exported from COBRA Toolbox (hongzhonglu/yeast_GEM_multi_omics_analysis), a genome-scale metabolic model of Saccharomyces cerevisiae S288C. It holds 8 reactions.

reaction | equation | compartment | EC | gene rule | PMID
r_3929: 1-phosphatidyl-1D-myo-inositol (1-16:0, 2-16:1) transport, ER membrane-nucleus | 1-phosphatidyl-1D-myo-inositol (1-16:0, 2-16:1) (s_3118) ⇌ 1-phosphatidyl-1D-myo-inositol (1-16:0, 2-16:1) (s_3376) | cytoplasm | - | - | -
r_3930: 1-phosphatidyl-1D-myo-inositol (1-16:1, 2-16:1) transport, ER membrane-nucleus | 1-phosphatidyl-1D-myo-inositol (1-16:1, 2-16:1) (s_3119) ⇌ 1-phosphatidyl-1D-myo-inositol (1-16:1, 2-16:1) (s_3378) | cytoplasm | - | - | -
r_3931: 1-phosphatidyl-1D-myo-inositol (1-18:0, 2-16:1) transport, ER membrane-nucleus | 1-phosphatidyl-1D-myo-inositol (1-18:0, 2-16:1) (s_3120) ⇌ 1-phosphatidyl-1D-myo-inositol (1-18:0, 2-16:1) (s_3380) | cytoplasm | - | - | -
r_3932: 1-phosphatidyl-1D-myo-inositol (1-18:1, 2-16:1) transport, ER membrane-nucleus | 1-phosphatidyl-1D-myo-inositol (1-18:1, 2-16:1) (s_3121) ⇌ 1-phosphatidyl-1D-myo-inositol (1-18:1, 2-16:1) (s_3382) | cytoplasm | - | - | -
r_3933: 1-phosphatidyl-1D-myo-inositol (1-16:0, 2-18:1) transport, ER membrane-nucleus | 1-phosphatidyl-1D-myo-inositol (1-16:0, 2-18:1) (s_3122) ⇌ 1-phosphatidyl-1D-myo-inositol (1-16:0, 2-18:1) (s_3384) | cytoplasm | - | - | -
r_3934: 1-phosphatidyl-1D-myo-inositol (1-16:1, 2-18:1) transport, ER membrane-nucleus | 1-phosphatidyl-1D-myo-inositol (1-16:1, 2-18:1) (s_3123) ⇌ 1-phosphatidyl-1D-myo-inositol (1-16:1, 2-18:1) (s_3386) | cytoplasm | - | - | -
r_3935: 1-phosphatidyl-1D-myo-inositol (1-18:0, 2-18:1) transport, ER membrane-nucleus | 1-phosphatidyl-1D-myo-inositol (1-18:0, 2-18:1) (s_3124) ⇌ 1-phosphatidyl-1D-myo-inositol (1-18:0, 2-18:1) (s_3388) | cytoplasm | - | - | -
r_3936: 1-phosphatidyl-1D-myo-inositol (1-18:1, 2-18:1) transport, ER membrane-nucleus | 1-phosphatidyl-1D-myo-inositol (1-18:1, 2-18:1) (s_3125) ⇌ 1-phosphatidyl-1D-myo-inositol (1-18:1, 2-18:1) (s_3390) | cytoplasm | - | - | -